formate assimilation into 5,10-methylenetetrahydrofolate in an organism or community that the file does not name
Subsystem of B22L (wtscott31/megasphaera-mjr8396c-gem), a genome-scale metabolic model of an organism or community that the file does not name. It holds 3 reactions and 2 genes.

reaction | equation | compartment | EC | gene rule | PMID
Formate:tetrahydrofolate ligase (ADP-forming) | ATP + Formate + Tetrahydrofolate => Phosphate + ADP + 10-Formyltetrahydrofolate | cytosol | 6.3.4.3 | NZ_CP007443_1_178 | -
5,10-Methenyltetrahydrofolate 5-hydrolase(decyclizing) | H2O + 5-10-Methenyltetrahydrofolate <=> H+ + 10-Formyltetrahydrofolate | cytosol | 3.5.4.9 | NZ_CP007443_1_722 | -
5,10-methylenetetrahydrofolate:NADP+ oxidoreductase | NADP + 5-10-Methylenetetrahydrofolate <=> NADPH + 5-10-Methenyltetrahydrofolate | cytosol | 1.5.1.5 | NZ_CP007443_1_722 | -

Genes: NZ_CP007443_1_178, NZ_CP007443_1_722